One subsystem of 418136.12 (emmamglass/Bacterial_Pathogens_GENRE_Database), a genome-scale metabolic model of Francisella tularensis subsp. tularensis WY96-3418: 12 reactions and 12 genes.
The model file names no subsystems; reactions are grouped by the subsystem or pathway that their identifiers have in BiGG, VMH, KEGG or MetaCyc, so a group may be only a fragment of its pathway.
Gene identifiers with a prefix, such as ftu:FTT_1392, appear to be sequence matches in KEGG and can belong to other species.

reaction | equation | compartment | EC | gene rule | PMID
ATP:pantothenate 4'-phosphotransferase | Pantetheine + ATP ⇌ Phosphopantetheine + ADP + H+ | cytosol | 2.7.1.33, 2.7.1.34 | ftu:FTT_1392 or ftu:FTT_0112 | -
Pantetheine-Phosphate Adenylyltransferase | Phosphopantetheine + ATP → Dephospho-CoA + PPi | cytosol | 2.7.7.3 | ftu:FTT_0581 | -
Dephospho-Coa Kinase | ATP + Dephospho-CoA → ADP + CoA + H+ | cytosol | 2.7.1.24 | ftw:FTW_0806 | -
ATP:pantothenate 4'-phosphotransferase | PAN + ATP ⇌ 4-phosphopantothenate + ADP + H+ | cytosol | 2.7.1.33 | ftu:FTT_1392 or ftu:FTT_0112 | -
(R)-4'-Phosphopantothenate:L-Cysteine Ligase | 4-phosphopantothenate + CTP + L-Cysteine → PPi + CMP + 2 H+ + (R)-4'-Phosphopantothenoyl-L-cysteine | cytosol | 6.3.2.5 | ftw:FTW_1186 | -
ATP:pantothenate 4'-phosphotransferase | N-Pantothenoylcysteine + ATP ⇌ (R)-4'-Phosphopantothenoyl-L-cysteine + ADP + H+ | cytosol | 2.7.1.33 | ftu:FTT_1392 or ftu:FTT_0112 | -
N-[(R)-4'-Phosphopantothenoyl]-L-cysteine carboxy-lyase | (R)-4'-Phosphopantothenoyl-L-cysteine + H+ → CO2 + Phosphopantetheine | cytosol | 4.1.1.36 | ftw:FTW_1186 | -
Acetolactate Synthase | 2 Pyruvate + H+ → CO2 + ALCTT | cytosol | 2.2.1.6 | ftq:RO31_0731 or ftw:FTW_1087 or ftn:FTN_1042 | -
2,3-Dihydroxy-3-Methylbutanoate:Nadp+ Oxidoreductase (Isomerizing) | ALCTT + NADPH + H+ ⇌ 2,3-Dihydroxy-isovalerate + NADP | cytosol | 1.1.1.86 | ftw:FTW_1086 | -
2,3-Dihydroxy-3-methylbutanoate hydro-lyase | 2,3-Dihydroxy-isovalerate → H2O + 3-Methyl-2-oxobutanoate | cytosol | 4.2.1.9 | ftw:FTW_1090 | -
3-CH3-2-OXOBUTANOATE-OH-CH3-XFER-RXN | 3-Methyl-2-oxobutanoate + H2O + 5-10-Methylenetetrahydrofolate ⇌ 2-Dehydropantoate + Tetrahydrofolate | cytosol | 2.1.2.11 | ftw:FTW_0499 | -
CoA:apo-[acyl-carrier-protein] pantetheinephosphotransferase | apo-ACP + CoA ⇌ Adenosine 3-5-bisphosphate + ACP | cytosol | 2.7.8.-, 2.7.8.7 | ftq:RO31_2048 | -

Genes: ftu:FTT_0581, ftw:FTW_0499, ftw:FTW_1086, ftu:FTT_1392, ftu:FTT_0112, ftw:FTW_1090, ftq:RO31_0731, ftw:FTW_1087, ftn:FTN_1042, ftq:RO31_2048, ftw:FTW_1186, ftw:FTW_0806

Subsystem: Pantothenate and CoA biosynthesis